One subsystem of AGORA2 Streptococcus pneumoniae GA54644, a genome-scale metabolic model of Streptococcus pneumoniae GA54644, version 2.01: 6 reactions and 6 genes.

reaction | equation | compartment | EC | gene rule | PMID
Cytidine Deaminase | Cytidine + Water + proton → Ammonium + Uridine | cytosol | 3.5.4.5 | SPAR118_RS07360 | -
Pyrimidine-Nucleoside Phosphorylase (Uracil) | hydrogenphosphate + Uridine ⇌ alpha-D-Ribose 1-phosphate + uracil | cytosol | 2.4.2.2, 2.4.2.3 | SPAR118_RS03915 | -
DCMP Deaminase | dCMP + Water + proton ⇌ dUMP + Ammonium | cytosol | 3.5.4.12 | SPAR118_RS06890 | -
Deoxycytidine Deaminase | Deoxycytidine + Water + proton → Deoxyuridine + Ammonium | cytosol | 3.5.4.5 | SPAR118_RS07360 | -
NAD dependent dihydoorotic acid dehydrogenase | (S)-dihydroorotate + Nicotinamide adenine dinucleotide → proton + Nicotinamide adenine dinucleotide - reduced + Orotate | cytosol | - | 760859.3.932_10.peg or 760859.3.933_11.peg | -
DUTP Diphosphatase | dUTP + Water → dUMP + proton + Diphosphate | cytosol | 3.6.1.-, 3.6.1.23, 3.6.1.9 | SPAR118_RS03650 | -

Subsystem: Pyrimidine catabolism